Valine, Leucine and Isoleucine Biosynthesis in Cupriavidus necator H16
Subsystem of RehMBEL1391 (m-jahn/genome-scale-models), a genome-scale metabolic model of Cupriavidus necator H16. It holds 6 reactions and 13 genes.

reaction | equation | compartment | EC | gene rule | PMID
3IPPMD1: 3-isopropylmalate/(R)-2-methylmalate dehydratase | (R)-2-Methylmalate → 2-Methylmaleate + H2O | cytosol | 4.2.1.33 | (H16_A2621 and H16_A2620) or (H16_B0051 and H16_B0052) or (H16_B2276 and H16_B2275) or (H16_A1549 and H16_A1550) or (H16_A1236 and H16_A1237) | -
3IPPMD2: 3-isopropylmalate/(R)-2-methylmalate dehydratase | 2-Methylmaleate + H2O → D-erythro-3-Methylmalate | cytosol | 4.2.1.33 | (H16_A2621 and H16_A2620) or (H16_B0051 and H16_B0052) or (H16_B2276 and H16_B2275) or (H16_A1549 and H16_A1550) or (H16_A1236 and H16_A1237) | -
IPPMD: 3-isopropylmalate dehydrogenase | NAD+ + D-erythro-3-Methylmalate → Nicotinamide adenine dinucleotide -reduced + CO2 + 2-Oxobutanoate | cytosol | 1.1.1.85 | H16_A2619 or H16_A2133 | -
LEUD1: leucine dehydrogenase | (3R)-beta-Leucine + H2O + NAD+ → H+ + Ammonium + Nicotinamide adenine dinucleotide -reduced + 3-Oxo-4-methylpentanoic acid | cytosol | 1.4.1.9 | H16_B0449 | -
LEUD3: leucine dehydrogenase | (S)-3-Methyl-2-oxopentanoate + H+ + Nicotinamide adenine dinucleotide -reduced + Ammonium → NAD+ + H2O + L-Isoleucine | cytosol | 1.4.1.9 | H16_B0449 | -
LEUD4: leucine dehydrogenase | H+ + Ammonium + 3-Methyl-2-oxobutanoate + Nicotinamide adenine dinucleotide -reduced → L-Valine + NAD+ + H2O | cytosol | 1.4.1.9 | H16_B0449 | -

Genes: H16_A2621, H16_A2620, H16_B0051, H16_B0052, H16_B2276, H16_B2275, H16_A1549, H16_A1550, H16_A1236, H16_A1237, H16_A2619, H16_A2133, H16_B0449